Cardiolipin Biosynthesis CL(22:6(4Z,7Z,10Z,13Z,16Z,19Z)/16:0/18:4(6Z,9Z,12Z,15Z)/18:0) (SMP0234272)

Organism: Homo sapiens
Category: Metabolite Pathway / Metabolic

Description:
Cardiolipin (CL) is an important component of the inner mitochondrial membrane where it constitutes about 20% of the total lipid composition. It is essential for the optimal function of numerous enzymes that are involved in mitochondrial energy metabolism (Wikipedia). Cardiolipin biosynthesis occurs mainly in the mitochondria, but there also exists an alternative synthesis route for CDP-diacylglycerol that takes place in the endoplasmic reticulum. This second route may supplement this pathway. All membrane-localized enzymes are coloured dark green in the image. First, dihydroxyacetone phosphate (or glycerone phosphate) from glycolysis is used by the cytosolic enzyme glycerol-3-phosphate dehydrogenase [NAD(+)] to synthesize sn-glycerol 3-phosphate. Second, the mitochondrial outer membrane enzyme glycerol-3-phosphate acyltransferase esterifies an acyl-group to the sn-1 position of sn-glycerol 3-phosphate to form 1-acyl-sn-glycerol 3-phosphate (lysophosphatidic acid or LPA). Third, the enzyme 1-acyl-sn-glycerol-3-phosphate acyltransferase converts LPA into phosphatidic acid (PA or 1,2-diacyl-sn-glycerol 3-phosphate) by esterifying an acyl-group to the sn-2 position of the glycerol backbone. PA is then transferred to the inner mitochondrial membrane to continue cardiolipin synthesis. Fourth, magnesium-dependent phosphatidate cytidylyltransferase catalyzes the conversion of PA into CDP-diacylglycerol. Fifth, CDP-diacylglycerol--glycerol-3-phosphate 3-phosphatidyltransferase synthesizes phosphatidylglycerophosphate (PGP). Sixth, phosphatidylglycerophosphatase and protein-tyrosine phosphatase dephosphorylates PGP to form phosphatidylglycerol (PG). Last, cardiolipin synthase catalyzes the synthesis of cardiolipin by transferring a phosphatidyl group from a second CDP-diacylglycerol to PG. It requires a divalent metal cation cofactor.

Proteins:
Glycerol-3-phosphate dehydrogenase [NAD(+)], cytoplasmic (GPD1, P21695); 1-Acyl-sn-glycerol-3-phosphate acyltransferase epsilon (AGPAT5, Q9NUQ2); Phosphatidate cytidylyltransferase 2 (CDS2, O95674); CDP-diacylglycerol--glycerol-3-phosphate 3-phosphatidyltransferase, mitochondrial (PGS1, Q32NB8); Phosphatidylglycerophosphatase and protein-tyrosine phosphatase 1 (PTPMT1, Q8WUK0); Cardiolipin synthase (CRLS1, Q9UJA2); Glycerol-3-phosphate acyltransferase

Genes in the diagram:
GPAM

Metabolites:
CDP-DG(22:6(4Z,7Z,10Z,13Z,16Z,19Z)/16:0); Coenzyme A; Cytidine monophosphate; Cytidine triphosphate; Dihydroxyacetone phosphate; Docosahexaenoyl-CoA; Glycerol 3-phosphate; Hydrogen Ion; LysoPA(22:6(4Z,7Z,10Z,13Z,16Z,19Z)/0:0); NAD; NADH; PA(22:6(4Z,7Z,10Z,13Z,16Z,19Z)/16:0); PG(16:0/16:0); PGP(22:6(4Z,7Z,10Z,13Z,16Z,19Z)/16:0); Phosphate; Pyrophosphate; Water

Reactions among these elements:
1. Cytidine triphosphate + PA(22:6(4Z,7Z,10Z,13Z,16Z,19Z)/16:0) => Pyrophosphate + CDP-DG(22:6(4Z,7Z,10Z,13Z,16Z,19Z)/16:0); enzyme: Phosphatidate cytidylyltransferase 2 (CDS2)
2. Dihydroxyacetone phosphate + NADH => Glycerol 3-phosphate + NAD; enzyme: Glycerol-3-phosphate dehydrogenase [NAD(+)], cytoplasmic (GPD1)
3. CDP-DG(22:6(4Z,7Z,10Z,13Z,16Z,19Z)/16:0) + Glycerol 3-phosphate => PGP(22:6(4Z,7Z,10Z,13Z,16Z,19Z)/16:0) + Cytidine monophosphate; enzyme: CDP-diacylglycerol--glycerol-3-phosphate 3-phosphatidyltransferase, mitochondrial (PGS1)
4. Docosahexaenoyl-CoA + Glycerol 3-phosphate => Coenzyme A + LysoPA(22:6(4Z,7Z,10Z,13Z,16Z,19Z)/0:0); enzyme: Glycerol-3-phosphate acyltransferase (GPAM)

References:
PMID 16678169, PMID 21173190, PMID 22409430, PMID 18238778, PMID 16460752, PMID 24549054, PMID 7772607, PMID 14702039, PMID 17974005